# Fatty acid biosynthesis - Flavobacteriaceae bacterium UJ101
KEGG pathway fbu00061
Organism: Flavobacteriaceae bacterium UJ101 (Prokaryotes > Bacteria > Bacteroidota > unclassified Flavobacteriaceae)
Projected from a reference pathway through KEGG orthologs, so not all of it need apply to this organism.
Class: Metabolism > Lipid metabolism

Fatty acid biosynthesis, elongation (module M00083, complete in this genome):
1. Acetyl-[acyl-carrier protein] + Malonyl-[acyl-carrier protein] => Acetoacetyl-[acp]. Acetyl-[acyl-carrier protein] + Malonyl-[acyl-carrier protein] <=> Acetoacetyl-[acp] + CO2 + Acyl-carrier protein (R04355, EC 2.3.1.179). Catalysed by 3-oxoacyl-[acyl-carrier-protein] synthase II: fabF (UJ101_01102).
2. Acetoacetyl-[acp] <=> (3R)-3-Hydroxybutanoyl-[acyl-carrier protein]. (3R)-3-Hydroxybutanoyl-[acyl-carrier protein] + NADP+ <=> Acetoacetyl-[acp] + NADPH + H+ (R04533, EC 1.1.1.100). Catalysed by 3-oxoacyl-[acyl-carrier protein] reductase: fabG (UJ101_00190).
3. (3R)-3-Hydroxybutanoyl-[acyl-carrier protein] <=> But-2-enoyl-[acyl-carrier protein]. (3R)-3-Hydroxybutanoyl-[acyl-carrier protein] <=> But-2-enoyl-[acyl-carrier protein] + H2O (R04428, EC 4.2.1.59). Catalysed by UDP-3-O-[3-hydroxymyristoyl] N-acetylglucosamine deacetylase / 3-hydroxyacyl-[acyl-carrier-protein] dehydratase: lpxC-fabZ (UJ101_02407).
4. But-2-enoyl-[acyl-carrier protein] <=> Butyryl-[acp]. Butyryl-[acp] + NAD+ <=> But-2-enoyl-[acyl-carrier protein] + NADH + H+ (R04429, EC 1.3.1.9). Catalysed by enoyl-[acyl-carrier protein] reductase I: fabI (UJ101_02004); enoyl-[acyl-carrier protein] reductase II: fabK (UJ101_00162). Alternatively: Butyryl-[acp] + NADP+ <=> But-2-enoyl-[acyl-carrier protein] + NADPH + H+ (R04430, EC 1.3.1.10). Catalysed by enoyl-[acyl-carrier protein] reductase I: fabI.
5. Butyryl-[acp] + Malonyl-[acyl-carrier protein] => 3-Oxohexanoyl-[acp]. Butyryl-[acp] + Malonyl-[acyl-carrier protein] <=> 3-Oxohexanoyl-[acp] + CO2 + Acyl-carrier protein (R04952, EC 2.3.1.179). Catalysed by 3-oxoacyl-[acyl-carrier-protein] synthase II: fabF.
6. 3-Oxohexanoyl-[acp] <=> (3R)-3-Hydroxyhexanoyl-[acyl-carrier protein]. (3R)-3-Hydroxyhexanoyl-[acyl-carrier protein] + NADP+ <=> 3-Oxohexanoyl-[acp] + NADPH + H+ (R04953, EC 1.1.1.100). Catalysed by 3-oxoacyl-[acyl-carrier protein] reductase: fabG.
7. (3R)-3-Hydroxyhexanoyl-[acyl-carrier protein] <=> trans-Hex-2-enoyl-[acp]. (3R)-3-Hydroxyhexanoyl-[acyl-carrier protein] <=> trans-Hex-2-enoyl-[acp] + H2O (R04954, EC 4.2.1.59). Catalysed by UDP-3-O-[3-hydroxymyristoyl] N-acetylglucosamine deacetylase / 3-hydroxyacyl-[acyl-carrier-protein] dehydratase: lpxC-fabZ.
8. trans-Hex-2-enoyl-[acp] <=> Hexanoyl-[acp]. Hexanoyl-[acp] + NAD+ <=> trans-Hex-2-enoyl-[acp] + NADH + H+ (R04955, EC 1.3.1.9). Catalysed by enoyl-[acyl-carrier protein] reductase I: fabI; enoyl-[acyl-carrier protein] reductase II: fabK. Alternatively: Hexanoyl-[acp] + NADP+ <=> trans-Hex-2-enoyl-[acp] + NADPH + H+ (R04956, EC 1.3.1.10). Catalysed by enoyl-[acyl-carrier protein] reductase I: fabI.
9. Hexanoyl-[acp] + Malonyl-[acyl-carrier protein] => 3-Oxooctanoyl-[acp]. Hexanoyl-[acp] + Malonyl-[acyl-carrier protein] <=> 3-Oxooctanoyl-[acp] + CO2 + Acyl-carrier protein (R04957, EC 2.3.1.179). Catalysed by 3-oxoacyl-[acyl-carrier-protein] synthase II: fabF.
10. 3-Oxooctanoyl-[acp] <=> (3R)-3-Hydroxyoctanoyl-[acyl-carrier protein]. (3R)-3-Hydroxyoctanoyl-[acyl-carrier protein] + NADP+ <=> 3-Oxooctanoyl-[acp] + NADPH + H+ (R04536, EC 1.1.1.100). Catalysed by 3-oxoacyl-[acyl-carrier protein] reductase: fabG.
11. (3R)-3-Hydroxyoctanoyl-[acyl-carrier protein] <=> trans-Oct-2-enoyl-[acp]. (3R)-3-Hydroxyoctanoyl-[acyl-carrier protein] <=> trans-Oct-2-enoyl-[acp] + H2O (R04537, EC 4.2.1.59). Catalysed by UDP-3-O-[3-hydroxymyristoyl] N-acetylglucosamine deacetylase / 3-hydroxyacyl-[acyl-carrier-protein] dehydratase: lpxC-fabZ.
12. trans-Oct-2-enoyl-[acp] <=> Octanoyl-[acp]. Octanoyl-[acp] + NAD+ <=> trans-Oct-2-enoyl-[acp] + NADH + H+ (R04958, EC 1.3.1.9). Catalysed by enoyl-[acyl-carrier protein] reductase I: fabI; enoyl-[acyl-carrier protein] reductase II: fabK. Alternatively: Octanoyl-[acp] + NADP+ <=> trans-Oct-2-enoyl-[acp] + NADPH + H+ (R04959, EC 1.3.1.10). Catalysed by enoyl-[acyl-carrier protein] reductase I: fabI.
13. Octanoyl-[acp] + Malonyl-[acyl-carrier protein] => 3-Oxodecanoyl-[acp]. Octanoyl-[acp] + Malonyl-[acyl-carrier protein] <=> 3-Oxodecanoyl-[acp] + CO2 + Acyl-carrier protein (R04960, EC 2.3.1.179). Catalysed by 3-oxoacyl-[acyl-carrier-protein] synthase II: fabF.
14. 3-Oxodecanoyl-[acp] <=> (3R)-3-Hydroxydecanoyl-[acyl-carrier protein]. (3R)-3-Hydroxydecanoyl-[acyl-carrier protein] + NADP+ <=> 3-Oxodecanoyl-[acp] + NADPH (R04534, EC 1.1.1.100). Catalysed by 3-oxoacyl-[acyl-carrier protein] reductase: fabG.
15. (3R)-3-Hydroxydecanoyl-[acyl-carrier protein] <=> trans-Dec-2-enoyl-[acp]. (3R)-3-Hydroxydecanoyl-[acyl-carrier protein] <=> trans-Dec-2-enoyl-[acp] + H2O (R04535, EC 4.2.1.59). Catalysed by UDP-3-O-[3-hydroxymyristoyl] N-acetylglucosamine deacetylase / 3-hydroxyacyl-[acyl-carrier-protein] dehydratase: lpxC-fabZ.
16. trans-Dec-2-enoyl-[acp] <=> Decanoyl-[acp]. Decanoyl-[acp] + NAD+ <=> trans-Dec-2-enoyl-[acp] + NADH + H+ (R04961, EC 1.3.1.9). Catalysed by enoyl-[acyl-carrier protein] reductase I: fabI; enoyl-[acyl-carrier protein] reductase II: fabK. Alternatively: Decanoyl-[acp] + NADP+ <=> trans-Dec-2-enoyl-[acp] + NADPH + H+ (R04962, EC 1.3.1.10). Catalysed by enoyl-[acyl-carrier protein] reductase I: fabI.
17. Decanoyl-[acp] + Malonyl-[acyl-carrier protein] => 3-Oxododecanoyl-[acp]. Decanoyl-[acp] + Malonyl-[acyl-carrier protein] <=> 3-Oxododecanoyl-[acp] + CO2 + Acyl-carrier protein (R04963, EC 2.3.1.179). Catalysed by 3-oxoacyl-[acyl-carrier-protein] synthase II: fabF.
18. 3-Oxododecanoyl-[acp] <=> (3R)-3-Hydroxydodecanoyl-[acyl-carrier protein]. (3R)-3-Hydroxydodecanoyl-[acyl-carrier protein] + NADP+ <=> 3-Oxododecanoyl-[acp] + NADPH + H+ (R04964, EC 1.1.1.100). Catalysed by 3-oxoacyl-[acyl-carrier protein] reductase: fabG.
19. (3R)-3-Hydroxydodecanoyl-[acyl-carrier protein] <=> trans-Dodec-2-enoyl-[acp]. (3R)-3-Hydroxydodecanoyl-[acyl-carrier protein] <=> trans-Dodec-2-enoyl-[acp] + H2O (R04965, EC 4.2.1.59). Catalysed by UDP-3-O-[3-hydroxymyristoyl] N-acetylglucosamine deacetylase / 3-hydroxyacyl-[acyl-carrier-protein] dehydratase: lpxC-fabZ.
20. trans-Dodec-2-enoyl-[acp] <=> Dodecanoyl-[acyl-carrier protein]. Dodecanoyl-[acyl-carrier protein] + NAD+ <=> trans-Dodec-2-enoyl-[acp] + NADH + H+ (R04724, EC 1.3.1.9). Catalysed by enoyl-[acyl-carrier protein] reductase I: fabI; enoyl-[acyl-carrier protein] reductase II: fabK. Alternatively: Dodecanoyl-[acyl-carrier protein] + NADP+ <=> trans-Dodec-2-enoyl-[acp] + NADPH + H+ (R04725, EC 1.3.1.10). Catalysed by enoyl-[acyl-carrier protein] reductase I: fabI.
21. Dodecanoyl-[acyl-carrier protein] + Malonyl-[acyl-carrier protein] => 3-Oxotetradecanoyl-[acp]. Dodecanoyl-[acyl-carrier protein] + Malonyl-[acyl-carrier protein] <=> 3-Oxotetradecanoyl-[acp] + CO2 + Acyl-carrier protein (R04726, EC 2.3.1.179). Catalysed by 3-oxoacyl-[acyl-carrier-protein] synthase II: fabF.
22. 3-Oxotetradecanoyl-[acp] <=> (3R)-3-Hydroxytetradecanoyl-[acyl-carrier protein]. (3R)-3-Hydroxytetradecanoyl-[acyl-carrier protein] + NADP+ <=> 3-Oxotetradecanoyl-[acp] + NADPH + H+ (R04566, EC 1.1.1.100). Catalysed by 3-oxoacyl-[acyl-carrier protein] reductase: fabG.
23. (3R)-3-Hydroxytetradecanoyl-[acyl-carrier protein] <=> trans-Tetradec-2-enoyl-[acp]. (3R)-3-Hydroxytetradecanoyl-[acyl-carrier protein] <=> trans-Tetradec-2-enoyl-[acp] + H2O (R04568, EC 4.2.1.59). Catalysed by UDP-3-O-[3-hydroxymyristoyl] N-acetylglucosamine deacetylase / 3-hydroxyacyl-[acyl-carrier-protein] dehydratase: lpxC-fabZ.
24. trans-Tetradec-2-enoyl-[acp] <=> Tetradecanoyl-[acp]. Tetradecanoyl-[acp] + NAD+ <=> trans-Tetradec-2-enoyl-[acp] + NADH + H+ (R04966, EC 1.3.1.9). Catalysed by enoyl-[acyl-carrier protein] reductase I: fabI; enoyl-[acyl-carrier protein] reductase II: fabK. Alternatively: Tetradecanoyl-[acp] + NADP+ <=> trans-Tetradec-2-enoyl-[acp] + NADPH + H+ (R04967, EC 1.3.1.10). Catalysed by enoyl-[acyl-carrier protein] reductase I: fabI.
25. Tetradecanoyl-[acp] + Malonyl-[acyl-carrier protein] => 3-Oxohexadecanoyl-[acp]. Tetradecanoyl-[acp] + Malonyl-[acyl-carrier protein] <=> 3-Oxohexadecanoyl-[acp] + CO2 + Acyl-carrier protein (R04968, EC 2.3.1.179). Catalysed by 3-oxoacyl-[acyl-carrier-protein] synthase II: fabF.
26. 3-Oxohexadecanoyl-[acp] <=> (3R)-3-Hydroxypalmitoyl-[acyl-carrier protein]. (3R)-3-Hydroxypalmitoyl-[acyl-carrier protein] + NADP+ <=> 3-Oxohexadecanoyl-[acp] + NADPH + H+ (R04543, EC 1.1.1.100). Catalysed by 3-oxoacyl-[acyl-carrier protein] reductase: fabG.
27. (3R)-3-Hydroxypalmitoyl-[acyl-carrier protein] <=> trans-Hexadec-2-enoyl-[acp]. (3R)-3-Hydroxypalmitoyl-[acyl-carrier protein] <=> trans-Hexadec-2-enoyl-[acp] + H2O (R04544, EC 4.2.1.59). Catalysed by UDP-3-O-[3-hydroxymyristoyl] N-acetylglucosamine deacetylase / 3-hydroxyacyl-[acyl-carrier-protein] dehydratase: lpxC-fabZ.
28. trans-Hexadec-2-enoyl-[acp] <=> Hexadecanoyl-[acp]. Hexadecanoyl-[acp] + NAD+ <=> trans-Hexadec-2-enoyl-[acp] + NADH + H+ (R04969, EC 1.3.1.9). Catalysed by enoyl-[acyl-carrier protein] reductase I: fabI; enoyl-[acyl-carrier protein] reductase II: fabK. Alternatively: Hexadecanoyl-[acp] + NADP+ <=> trans-Hexadec-2-enoyl-[acp] + NADPH + H+ (R04970, EC 1.3.1.10). Catalysed by enoyl-[acyl-carrier protein] reductase I: fabI.

Fatty acid biosynthesis, initiation (module M00082, complete in this genome):
1. Acetyl-CoA <=> Malonyl-CoA. ATP + Acetyl-CoA + HCO3- <=> ADP + Orthophosphate + Malonyl-CoA (R00742, EC 6.4.1.2). Catalysed by acetyl-CoA carboxylase, biotin carboxylase subunit: accC (UJ101_01729); acetyl-CoA carboxylase carboxyl transferase subunit alpha: accA (UJ101_00524); acetyl-CoA carboxylase carboxyl transferase subunit beta: accD (UJ101_00782); acetyl-CoA carboxylase biotin carboxyl carrier protein: oadA (UJ101_01728).
2. Malonyl-CoA => Malonyl-[acyl-carrier protein]. Malonyl-CoA + Acyl-carrier protein <=> CoA + Malonyl-[acyl-carrier protein] (R01626, EC 2.3.1.39). Catalysed by [acyl-carrier-protein] S-malonyltransferase: fabD (UJ101_02263).
3. From the substrate of step 1: Acetyl-CoA => Acetyl-[acyl-carrier protein]. Reaction R01624. No gene is listed for this step.
4. Acetyl-[acyl-carrier protein] + Malonyl-[acyl-carrier protein] => Acetoacetyl-[acp]. Reaction R04355 (fabF), as in step 1 of module M00083.
Alternative to steps 3-4: Acetyl-CoA + Malonyl-[acyl-carrier protein] => Acetoacetyl-[acp]. Acetyl-CoA + Malonyl-[acyl-carrier protein] <=> Acetoacetyl-[acp] + CoA + CO2 (R10707, EC 2.3.1.180). Catalysed by 3-oxoacyl-[acyl-carrier-protein] synthase III: fabH (UJ101_00838), UJ101_01727, UJ101_02535.

Further reactions:
Hexadecanoic acid => Palmitoyl-CoA. ATP + Hexadecanoic acid + CoA <=> AMP + Palmitoyl-CoA + Diphosphate (R01280, EC 6.2.1.3). Catalysed by long-chain-fatty-acid---CoA ligase: ACSL|fadD (UJ101_02304), UJ101_02395.
Acyl-[acyl-carrier protein] + Malonyl-[acyl-carrier protein] => 3-Oxoacyl-[acyl-carrier protein]. Acyl-[acyl-carrier protein] + Malonyl-[acyl-carrier protein] <=> 3-Oxoacyl-[acyl-carrier protein] + CO2 + Acyl-carrier protein (R02768, EC 2.3.1.179). Catalysed by 3-oxoacyl-[acyl-carrier-protein] synthase II: fabF.
3-Oxoacyl-[acyl-carrier protein] <=> (3R)-3-Hydroxyacyl-[acyl-carrier protein]. (3R)-3-Hydroxyacyl-[acyl-carrier protein] + NADP+ <=> 3-Oxoacyl-[acyl-carrier protein] + NADPH + H+ (R02767, EC 1.1.1.100). Catalysed by 3-oxoacyl-[acyl-carrier protein] reductase: fabG.
(3R)-3-Hydroxyacyl-[acyl-carrier protein] <=> trans-2,3-Dehydroacyl-[acyl-carrier protein]. (3R)-3-Hydroxyacyl-[acyl-carrier protein] <=> trans-2,3-Dehydroacyl-[acyl-carrier protein] + H2O (R10208, EC 4.2.1.59). Catalysed by UDP-3-O-[3-hydroxymyristoyl] N-acetylglucosamine deacetylase / 3-hydroxyacyl-[acyl-carrier-protein] dehydratase: lpxC-fabZ.
trans-2,3-Dehydroacyl-[acyl-carrier protein] <=> Acyl-[acyl-carrier protein]. Acyl-[acyl-carrier protein] + NAD+ <=> trans-2,3-Dehydroacyl-[acyl-carrier protein] + NADH + H+ (R01403, EC 1.3.1.9). Catalysed by enoyl-[acyl-carrier protein] reductase I: fabI; enoyl-[acyl-carrier protein] reductase II: fabK.
trans-2,3-Dehydroacyl-[acyl-carrier protein] <=> Acyl-[acyl-carrier protein]. Acyl-[acyl-carrier protein] + NADP+ <=> trans-2,3-Dehydroacyl-[acyl-carrier protein] + NADPH + H+ (R01404, EC 1.3.1.10). Catalysed by enoyl-[acyl-carrier protein] reductase I: fabI.
Hexadecanoyl-[acp] + Malonyl-[acyl-carrier protein] => 3-Oxostearoyl-[acp]. Hexadecanoyl-[acp] + Malonyl-[acyl-carrier protein] <=> 3-Oxostearoyl-[acp] + Acyl-carrier protein + CO2 (R07762, EC 2.3.1.179). Catalysed by 3-oxoacyl-[acyl-carrier-protein] synthase II: fabF.
3-Oxostearoyl-[acp] <=> (3R)-3-Hydroxyoctadecanoyl-[acyl-carrier protein]. 3-Oxostearoyl-[acp] + NADPH + H+ <=> (3R)-3-Hydroxyoctadecanoyl-[acyl-carrier protein] + NADP+ (R07763, EC 1.1.1.100). Catalysed by 3-oxoacyl-[acyl-carrier protein] reductase: fabG.
(2E)-Octadecenoyl-[acp] <=> Octadecanoyl-[acyl-carrier protein]. (2E)-Octadecenoyl-[acp] + NADH + H+ <=> Octadecanoyl-[acyl-carrier protein] + NAD+ (R07765, EC 1.3.1.9). Catalysed by enoyl-[acyl-carrier protein] reductase I: fabI; enoyl-[acyl-carrier protein] reductase II: fabK.
Long-chain fatty acid => Long-chain acyl-CoA. ATP + Long-chain fatty acid + CoA <=> AMP + Diphosphate + Long-chain acyl-CoA (R00390, EC 6.2.1.3). Catalysed by long-chain-fatty-acid---CoA ligase: ACSL|fadD, UJ101_02395.

Other genes on the map:
UJ101_01103: acyl carrier protein [K02078]

Modules complete in this genome:
beta-Oxidation, acyl-CoA synthesis (M00086)
Fatty acid biosynthesis, initiation (M00082)
Fatty acid biosynthesis, elongation (M00083)
